Path2Models BMID000000141101: Biosynthesis of vancomycin group antibiotics
Organism: Streptococcus pyogenes serotype M6 (strain ATCC BAA-946 / MGAS10394)
1 reaction and 2 genes.
The model assigns no subsystems; reactions are grouped by the KEGG pathway of their KEGG reaction, so a group may be only a fragment of its pathway. Arrows are two-way because the pipeline did not curate directions.

1. dTDPglucose 4,6-hydro-lyase (MNXR5009_i), EC 4.2.1.46
   H2O + dTDP-4-dehydro-6-deoxy-alpha-D-glucose ⇌ dTDP-alpha-D-glucose  (intracellular)
   Genes: M6_Spy0762 or MetaCyc_GHNO_822_MONOMER

Genes: M6_Spy0762, MetaCyc_GHNO_822_MONOMER